# Cardiolipin Biosynthesis CL(12:0/12:0/12:0/12:0) (SMP0673704)

Organism: Pseudomonas aeruginosa (strain ATCC 15692 / PAO1 / 1C / PRS 101 / LMG 12228)
Category: Metabolite Pathway / Metabolic
Propagated by homology from SMP0641384

## Description
Phospholipids are membrane components in E. coli. The major phospholipids of E. coli are phosphatidylethanolamine, phosphatidylglycerol, and cardiolipin. All phospholipids contain sn-glycerol-3-phosphate esterified with fatty acids at the sn-1 and sn-2 positions. The reaction starts from a glycerone phosphate (dihydroxyacetone phosphate) produced in glycolysis. The glycerone phosphate is transformed into an sn-glycerol 3-phosphate (glycerol 3 phosphate) by NADPH-driven glycerol-3-phosphate dehydrogenase. sn-Glycerol 3-phosphate is transformed to a 1-acyl-sn-glycerol 3-phosphate (lysophosphatidic acid). This can be achieved by an sn-glycerol-3-phosphate acyltransferase that interacts either with a long-chain acyl-CoA or with an acyl-[acp]. The 1-acyl-sn-glycerol 3-phosphate is transformed into a 1,2-diacyl-sn-glycerol 3-phosphate (phosphatidic acid) through a 1-acylglycerol-3-phosphate O-acyltransferase. This compound is then converted into a CPD-diacylglycerol through a CTP phosphatidate cytididyltransferase. CPD-diacylglycerol can be transformed either into an L-1-phosphatidylserine or an L-1-phosphatidylglycerol-phosphate through a phosphatidylserine synthase or a phosphatidylglycerophosphate synthase, respectively. The L-1-phosphatidylserine transforms into L-1-phosphatidylethanolamine through a phosphatidylserine decarboxylase. On the other hand, L-1-phosphatidylglycerol-phosphate gets transformed into an L-1-phosphatidyl-glycerol through a phosphatidylglycerophosphatase. These 2 products combine to produce a cardiolipin and an ethanolamine. The L-1 phosphatidyl-glycerol can also interact with cardiolipin synthase resulting in a glycerol and a cardiolipin.